One subsystem of SRR9275519.asm1 (Gibbons-Lab/2021_microbiome_course_data), a genome-scale metabolic model of an organism or community that the file does not name: 12 reactions and 17 genes.
The model file names no subsystems; reactions are grouped by the subsystem or pathway that their identifiers have in BiGG, VMH, KEGG or MetaCyc, so a group may be only a fragment of its pathway.

- L-Arginine [extracellular space] + ATP [cytosol] + H2O [cytosol] => ADP [cytosol] + L-Arginine [cytosol] + H+ [cytosol] + Phosphate [cytosol]. L-arginine transport via ABC system (EC 3.6.3.21), encoded by k141_20_49 or k141_20_50 or k141_45_54 or k141_46_41 or (k141_20_49 and k141_20_50) or (k141_20_49 and k141_20_50 and k141_20_52). Rhea 29879, 29880; MetaNetX MNXR95952.
- L-Asparagine [extracellular space] + ATP [cytosol] + H2O [cytosol] => ADP [cytosol] + L-Asparagine [cytosol] + H+ [cytosol] + Phosphate [cytosol]. L-asparagine transport via ABC system, encoded by k141_20_49 or k141_20_50 or k141_45_54 or k141_46_41. MetaNetX MNXR96065.
- ATP [cytosol] + Glycine [extracellular space] + H2O [cytosol] => ADP [cytosol] + Glycine [cytosol] + H+ [cytosol] + Phosphate [cytosol]. Glycine transport via ABC system, encoded by k141_20_49 or k141_20_50 or k141_45_54 or k141_46_41. MetaNetX MNXR100367.
- ATP [cytosol] + H2O [cytosol] + L-Lysine [extracellular space] => ADP [cytosol] + H+ [cytosol] + L-Lysine [cytosol] + Phosphate [cytosol]. L-lysine transport via ABC system (EC 3.6.3.21), encoded by k141_20_49 or k141_20_50 or k141_45_24 or k141_45_54 or k141_46_41. Rhea 29887, 29888; MetaNetX MNXR101265.
- ATP [cytosol] + H2O [cytosol] + Sodium [extracellular space] => ADP [cytosol] + H+ [cytosol] + Sodium [cytosol] + Phosphate [cytosol]. NAabc, encoded by k141_25_122 or k141_26_156 or k141_26_168.
- ATP [cytosol] + H2O [cytosol] + Nitrate [extracellular space] => ADP [cytosol] + H+ [cytosol] + Nitrate [cytosol] + Phosphate [cytosol]. NO3abc, encoded by k141_26_23.
- ATP [cytosol] + H2O [cytosol] + L-Phenylalanine [extracellular space] => ADP [cytosol] + H+ [cytosol] + L-Phenylalanine [cytosol] + Phosphate [cytosol]. PHEabc, encoded by k141_20_49 or k141_20_50 or k141_45_54 or k141_46_41.
- ATP [cytosol] + H2O [cytosol] + Raffinose [extracellular space] => ADP [cytosol] + H+ [cytosol] + Phosphate [cytosol] + Raffinose [cytosol]. Raffinose transport via ABC system (import), encoded by k141_42_49 and k141_42_50. MetaNetX MNXR103417.
- ATP [cytosol] + H2O [cytosol] + L-Serine [extracellular space] => ADP [cytosol] + H+ [cytosol] + Phosphate [cytosol] + L-Serine [cytosol]. L-serine transport via ABC system, encoded by k141_20_49 or k141_20_50 or k141_45_54 or k141_46_41. MetaNetX MNXR104351.
- ATP [cytosol] + H2O [cytosol] + L-Threonine [extracellular space] => ADP [cytosol] + H+ [cytosol] + Phosphate [cytosol] + L-Threonine [cytosol]. L-threonine transport via ABC system, encoded by k141_20_49 or k141_20_50 or k141_45_54 or k141_46_41 or (k141_45_81 and k141_45_82 and k141_45_83 and k141_45_84 and k141_45_85). MetaNetX MNXR104849.
- ATP [cytosol] + H2O [cytosol] + L-Tryptophan [extracellular space] => ADP [cytosol] + H+ [cytosol] + Phosphate [cytosol] + L-Tryptophan [cytosol]. TRPabc, encoded by k141_20_49 or k141_20_50 or k141_45_54 or k141_46_41.
- ATP [cytosol] + H2O [cytosol] + L-Tyrosine [extracellular space] => ADP [cytosol] + H+ [cytosol] + Phosphate [cytosol] + L-Tyrosine [cytosol]. TYRabc, encoded by k141_20_49 or k141_20_50 or k141_45_54 or k141_46_41.

Subsystem: ATP-driven transport